Staphylococcus aureus subsp. aureus JH1 SEED model (ModelSEED/ProjectNotebooks): Common Pathway For Synthesis of Aromatic Compounds (DAHP synthase to chorismate)
Organism: Staphylococcus aureus subsp. aureus JH1
7 reactions and 7 genes.

1. Phosphoenolpyruvate:D-erythrose-4-phosphate (rxn01332), EC 2.5.1.54
   H2O + Phosphoenolpyruvate + D-Erythrose4-phosphate → Phosphate + H+ + DAHP  (cytosol)
   Genes: peg.96

2. 2-Dehydro-3-deoxy-D-arabino-heptonate 7-phosphate phosphate-lyase (rxn02212), EC 4.2.3.4
   DAHP → Phosphate + H+ + 5-Dehydroquinate  (cytosol)
   Genes: peg.1354

3. 3-Dehydroquinate hydro-lyase (rxn02213), EC 4.2.1.10
   5-Dehydroquinate → H2O + 3-Dehydroshikimate  (cytosol)
   Genes: peg.2490

4. Shikimate:NADP+ 5-oxidoreductase (rxn01740), EC 1.1.1.25
   NADP + Shikimate ⇌ NADPH + H+ + 3-Dehydroshikimate  (cytosol)
   Genes: peg.1486

5. ATP:shikimate 3-phosphotransferase (rxn01739), EC 2.7.1.71
   ATP + Shikimate ⇌ ADP + 3-phosphoshikimate  (cytosol)
   Genes: peg.1333

6. Phosphoenolpyruvate:3-phosphoshikimate (rxn02476), EC 2.5.1.19
   Phosphoenolpyruvate + 3-phosphoshikimate ⇌ Phosphate + H+ + 5-O--1-Carboxyvinyl-3-phosphoshikimate  (cytosol)
   Genes: peg.1246

7. 5-O-(1-Carboxyvinyl)-3-phosphoshikimate phosphate-lyase (rxn01255), EC 4.2.3.5
   5-O--1-Carboxyvinyl-3-phosphoshikimate → Phosphate + H+ + Chorismate  (cytosol)
   Genes: peg.1245

Genes: peg.1246, peg.1354, peg.96, peg.1333, peg.1486, peg.2490, peg.1245